Nucleotide Salvage Pathway in an organism or community that the file does not name
Subsystem of NT5068 (franciscozorrilla/melanie_screen_GEMs), a genome-scale metabolic model of an organism or community that the file does not name. It holds 87 reactions and 46 genes.
The model file names no subsystems; reactions are grouped by the subsystem or pathway that their identifiers have in BiGG, VMH, KEGG or MetaCyc, so a group may be only a fragment of its pathway.

reaction | equation | compartment | EC | gene rule | PMID
ADK1: Adenylate kinase | AMP + ATP <-> 2 ADP | cytosol | 2.7.4.3 | NZ_CP019962_1_1292 | -
ADK3: Adentylate kinase (GTP) | AMP + GTP <-> ADP + GDP | cytosol | 2.7.4.4 | - | -
ADNCYC: Adenylate cyclase | ATP -> CAMP + Diphosphate | cytosol | 4.6.1.1 | - | -
PDE1: 3',5'-cyclic-nucleotide phosphodiesterase | CAMP + H2O -> AMP + H+ | cytosol | 3.1.4.53 | NZ_CP019962_1_500 or NZ_CP019962_1_810 or NZ_CP019962_1_882 | -
ADPRDP: ADPribose diphosphatase | ADPribose + H2O -> AMP + 2 H+ + Alpha-D-Ribose 5-phosphate | cytosol | 3.6.1.13 | NZ_CP019962_1_3805 or NZ_CP019962_1_866 | -
ADPT: Adenine phosphoribosyltransferase | Adenine + 5-Phospho-alpha-D-ribose 1-diphosphate -> AMP + Diphosphate | cytosol | 2.4.2.8 | NZ_CP019962_1_1501 or NZ_CP019962_1_1754 | -
ATPHs: ATP amine hydrolysis (spontaneous) | ATP + H+ + H2O -> ITP + Ammonium | cytosol | 3.5.4.18 | none (spontaneous) | -
ADK4: Adentylate kinase (ITP) | AMP + ITP <-> ADP + IDP | cytosol | - | - | -
NTP10: Nucleoside-triphosphatase (ITP) | H2O + ITP -> H+ + IDP + Phosphate | cytosol | 3.6.1.5 | NZ_CP019962_1_1999 | -
NTPP9: Nucleoside triphosphate pyrophosphorylase (itp) | H2O + ITP -> H+ + IMP + Diphosphate | cytosol | 3.6.1.8 | NZ_CP019962_1_1495 or NZ_CP019962_1_2475 | -
CSND: Cytosine deaminase | Cytosine + H+ + H2O -> Ammonium + Uracil | cytosol | 3.5.4.1 | NZ_CP019962_1_4002 | -
DURADx: Dihydrouracil dehydrogenase (NAD) | 5,6-dihydrouracil + NAD+ <-> H+ + NADH + Uracil | cytosol | 1.3.1.1 | - | -
UPPRT: Uracil phosphoribosyltransferase | 5-Phospho-alpha-D-ribose 1-diphosphate + Uracil -> Diphosphate + UMP | cytosol | 2.4.2.9 | NZ_CP019962_1_3971 | -
NTD2: 5'-nucleotidase (UMP) | H2O + UMP -> Phosphate + Uridine | cytosol | 3.1.3.5 | NZ_CP019962_1_1801 or NZ_CP019962_1_3470 | -
UMPK: UMP kinase | ATP + UMP <-> ADP + UDP | cytosol | 2.7.4.4 | NZ_CP019962_1_3771 or NZ_CP019962_1_3795 | -
CYTK1: Cytidylate kinase (CMP) | ATP + CMP <-> ADP + CDP | cytosol | 2.7.4.25 | NZ_CP019962_1_3795 | -
RNDR3: Ribonucleoside-diphosphate reductase (CDP) | CDP + Reduced thioredoxin -> DCDP + H2O + Oxidized thioredoxin | cytosol | 1.17.4.1 | NZ_CP019962_1_1522 or NZ_CP019962_1_3375 or NZ_CP019962_1_583 | -
CYTK2: Cytidylate kinase (dCMP) | ATP + DCMP <-> ADP + DCDP | cytosol | 2.7.4.25 | NZ_CP019962_1_3795 | -
RNDR3b: Ribonucleoside-diphosphate reductase (CDP) (glutaredoxin) | CDP + Glutaredoxin (reduced) -> DCDP + Glutaredoxin (oxidized) + H2O | cytosol | - | NZ_CP019962_1_3970 | -
DGUNC: Diguanylate cyclase | 2 GTP -> 2 Diphosphate + Cyclic diguanosine monophosphate | cytosol | - | NZ_CP019962_1_1001 or NZ_CP019962_1_1343 or NZ_CP019962_1_1348 or NZ_CP019962_1_179 or NZ_CP019962_1_180 or NZ_CP019962_1_183 or NZ_CP019962_1_2024 or NZ_CP019962_1_2789 or NZ_CP019962_1_3638 or NZ_CP019962_1_3790 or NZ_CP019962_1_807 | -
GTPHs: GTP amine hydrolysis (spontaneous) | GTP + H+ + H2O -> Ammonium + XTP | cytosol | - | none (spontaneous) | -
NTPP11: Nucleoside triphosphate pyrophosphorylase (xtp) | H2O + XTP -> H+ + Diphosphate + Xanthosine 5'-phosphate | cytosol | 3.6.1.66 | NZ_CP019962_1_2475 | -
NTD10: 5'-nucleotidase (XMP) | H2O + Xanthosine 5'-phosphate -> Phosphate + Xanthosine | cytosol | 3.1.3.5 | NZ_CP019962_1_1801 | -
LDGUNPD: Linear diguanylate phosphodiesterase | H2O + 5-Phosphoguanylyl(3->5)guanosine -> 2 GMP + H+ | cytosol | - | - | -
GK1: Guanylate kinase (GMP:ATP) | ATP + GMP <-> ADP + GDP | cytosol | 2.7.4.8 | NZ_CP019962_1_1989 | -
NTD9: 5'-nucleotidase (GMP) | GMP + H2O -> Guanosine + Phosphate | cytosol | 3.1.3.5 | NZ_CP019962_1_1801 | -
GSNK: Guanosine kinase | ATP + Guanosine -> ADP + GMP + H+ | cytosol | 2.7.1.73 | - | -
NDPK1: Nucleoside-diphosphate kinase (ATP:GDP) | ATP + GDP <-> ADP + GTP | cytosol | 2.7.4.6 | - | -
NNATr: Nicotinate-nucleotide adenylyltransferase | ATP + H+ + Nicotinate D-ribonucleotide <-> Deamino-NAD+ + Diphosphate | cytosol | 2.7.7.18 | NZ_CP019962_1_3064 | -
NTD4: 5'-nucleotidase (CMP) | CMP + H2O -> Cytidine + Phosphate | cytosol | 3.1.3.91 | NZ_CP019962_1_1801 | -
NTD7: 5'-nucleotidase (AMP) | AMP + H2O -> Adenosine + Phosphate | cytosol | 3.1.3.5 | NZ_CP019962_1_1801 | -
NTP3: Nucleoside-triphosphatase (GTP) | GTP + H2O -> GDP + H+ + Phosphate | cytosol | 3.6.5.6 | NZ_CP019962_1_1999 | -
NTP5: Nucleoside-triphosphatase (CTP) | CTP + H2O -> CDP + H+ + Phosphate | cytosol | 3.6.1.5 | NZ_CP019962_1_1999 | -
NTPP2: Nucleoside triphosphate pyrophosphorylase (gtp) | GTP + H2O -> GMP + H+ + Diphosphate | cytosol | 3.6.1.8 | NZ_CP019962_1_1495 or NZ_CP019962_1_3014 | -
NTPP4: Nucleoside triphosphate pyrophosphorylase (ctp) | CTP + H2O -> CMP + H+ + Diphosphate | cytosol | 3.6.1.8 | NZ_CP019962_1_1495 | -
NTPP6: Nucleoside triphosphate pyrophosphorylase (atp) | ATP + H2O -> AMP + H+ + Diphosphate | cytosol | 3.6.1.8 | NZ_CP019962_1_1495 | -
PYK2: Pyruvate kinase(2) | H+ + Phosphoenolpyruvate + UDP -> Pyruvate + UTP | cytosol | 2.7.1.40 | - | -
NTPP8: Nucleoside triphosphate pyrophosphorylase (utp) | H2O + UTP -> H+ + Diphosphate + UMP | cytosol | 3.6.1.8 | NZ_CP019962_1_1495 | -
RNTR4: Ribonucleoside triphosphate reductase  UTP | Reduced thioredoxin + UTP -> DUTP + H2O + Oxidized thioredoxin | cytosol | 1.17.4.2 | NZ_CP019962_1_1522 or NZ_CP019962_1_1648 | -
DUTPDP: DUTP diphosphatase | DUTP + H2O -> DUMP + H+ + Diphosphate | cytosol | 3.6.1.23 | NZ_CP019962_1_3382 | -
NTD1: 5'-nucleotidase (dUMP) | DUMP + H2O -> Deoxyuridine + Phosphate | cytosol | 3.1.3.89 | NZ_CP019962_1_1801 or NZ_CP019962_1_3470 | -
DURIK1: Deoxyuridine kinase (ATP:Deoxyuridine) | ATP + Deoxyuridine -> ADP + DUMP + H+ | cytosol | 2.7.1.21 | - | -
TMDS: Thymidylate synthase | DUMP + 5,10-Methylenetetrahydrofolate -> 7,8-Dihydrofolate + DTMP | cytosol | 2.1.1.45 | NZ_CP019962_1_1940 | -
DTMPK: DTMP kinase | ATP + DTMP <-> ADP + DTDP | cytosol | 2.7.4.9 | NZ_CP019962_1_606 | -
NDPK4: Nucleoside-diphosphate kinase (ATP:dTDP) | ATP + DTDP <-> ADP + DTTP | cytosol | 2.7.4.6 | - | -
NTPP7: Nucleoside triphosphate pyrophosphorylase (dttp) | DTTP + H2O -> DTMP + H+ + Diphosphate | cytosol | 3.6.1.19 | NZ_CP019962_1_1495 | -
NTD5: 5'-nucleotidase (dTMP) | DTMP + H2O -> Phosphate + Thymidine | cytosol | 3.1.3.89 | NZ_CP019962_1_1801 or NZ_CP019962_1_3470 | -
TMDK1: Thymidine kinase (ATP:thymidine) | ATP + Thymidine -> ADP + DTMP + H+ | cytosol | 2.7.1.21 | - | -
URIDK2r: Uridylate kinase (dUMP) | ATP + DUMP <-> ADP + DUDP | cytosol | 2.7.4.9 | NZ_CP019962_1_3771 or NZ_CP019962_1_3795 | -
RNTR4c: Ribonucleoside-triphosphate reductase (UTP) (flavodoxin) | UTP + Flavodoxin (reduced) - obsolete -> DUTP + H2O + Flavodoxin (oxidized) - obsolete | cytosol | - | NZ_CP019962_1_1647 | -
RNTR4c2: Ribonucleoside-triphosphate reductase (UTP) (flavodoxin) | 2 Flavodoxin reduced + 2 H+ + UTP -> DUTP + 2 Flavodoxin semi oxidized + H2O | cytosol | - | NZ_CP019962_1_1647 | -
RNDR1: Ribonucleoside-diphosphate reductase (ADP) | ADP + Reduced thioredoxin -> DADP + H2O + Oxidized thioredoxin | cytosol | 1.17.4.1 | NZ_CP019962_1_1522 or NZ_CP019962_1_3375 or NZ_CP019962_1_583 | -
DADK: Deoxyadenylate kinase | ATP + DAMP <-> ADP + DADP | cytosol | 2.7.4.3 | NZ_CP019962_1_1292 or NZ_CP019962_1_2388 | -
RNDR1b: Ribonucleoside-diphosphate reductase (ADP) (glutaredoxin) | ADP + Glutaredoxin (reduced) -> DADP + Glutaredoxin (oxidized) + H2O | cytosol | - | NZ_CP019962_1_3970 | -
RNDR2: Ribonucleoside-diphosphate reductase (GDP) | GDP + Reduced thioredoxin -> DGDP + H2O + Oxidized thioredoxin | cytosol | 1.17.4.1 | NZ_CP019962_1_1522 or NZ_CP019962_1_3375 or NZ_CP019962_1_583 | -
DGK1: Deoxyguanylate kinase (dGMP:ATP) | ATP + DGMP <-> ADP + DGDP | cytosol | 2.7.4.8 | NZ_CP019962_1_1989 | -
NDPK5: Nucleoside-diphosphate kinase (ATP:dGDP) | ATP + DGDP <-> ADP + DGTP | cytosol | 2.7.4.6 | - | -
NTPP1: Nucleoside triphosphate pyrophosphorylase (dgtp) | DGTP + H2O -> DGMP + H+ + Diphosphate | cytosol | 3.6.1.19 | NZ_CP019962_1_1495 or NZ_CP019962_1_3014 | -
NTD8: 5'-nucleotidase (dGMP) | DGMP + H2O -> Deoxyguanosine + Phosphate | cytosol | 3.1.3.89 | NZ_CP019962_1_1801 | -
PUNP4: Purine-nucleoside phosphorylase (Deoxyguanosine) | Deoxyguanosine + Phosphate <-> 2-Deoxy-D-ribose 1-phosphate + Guanine | cytosol | 2.4.2.4 | - | -
PUNP6: Purine-nucleoside phosphorylase (Deoxyinosine) | Deoxyinosine + Phosphate <-> 2-Deoxy-D-ribose 1-phosphate + Hypoxanthine | cytosol | 2.4.2.4 | - | -
HXAND: Hypoxanthine dehydrogenase | H2O + Hypoxanthine + NAD+ -> H+ + NADH + Xanthine | cytosol | 1.17.1.4 | NZ_CP019962_1_3713 or NZ_CP019962_1_3733 | -
XAND: Xanthine dehydrogenase | H2O + NAD+ + Xanthine -> H+ + NADH + Urate | cytosol | 1.17.1.4 | NZ_CP019962_1_3713 or NZ_CP019962_1_3733 | -
XPPT: Xanthine phosphoribosyltransferase | 5-Phospho-alpha-D-ribose 1-diphosphate + Xanthine -> Diphosphate + Xanthosine 5'-phosphate | cytosol | 2.4.2.8 | NZ_CP019962_1_1501 or NZ_CP019962_1_2351 | -
HXPRT: Hypoxanthine phosphoribosyltransferase (Hypoxanthine) | Hypoxanthine + 5-Phospho-alpha-D-ribose 1-diphosphate -> IMP + Diphosphate | cytosol | 2.4.2.8 | NZ_CP019962_1_1501 | -
GUAPRT: Guanine phosphoribosyltransferase | Guanine + 5-Phospho-alpha-D-ribose 1-diphosphate -> GMP + Diphosphate | cytosol | 2.4.2.8 | NZ_CP019962_1_1501 or NZ_CP019962_1_1754 | -
NTPTP1: Nucleoside triphosphate tripolyhydrolase | DGTP + H2O -> Deoxyguanosine + Inorganic triphosphate | cytosol | 3.1.5.1 | NZ_CP019962_1_776 | -
RNDR2b: Ribonucleoside-diphosphate reductase (GDP) (glutaredoxin) | GDP + Glutaredoxin (reduced) -> DGDP + Glutaredoxin (oxidized) + H2O | cytosol | - | NZ_CP019962_1_3970 | -
RNDR4: Ribonucleoside-diphosphate reductase (UDP) | Reduced thioredoxin + UDP -> DUDP + H2O + Oxidized thioredoxin | cytosol | 1.17.4.1 | NZ_CP019962_1_1522 or NZ_CP019962_1_3375 or NZ_CP019962_1_583 | -
RNDR4b: Ribonucleoside-diphosphate reductase (UDP) (glutaredoxin) | Glutaredoxin (reduced) + UDP -> DUDP + Glutaredoxin (oxidized) + H2O | cytosol | - | NZ_CP019962_1_3970 | -
RNTR1: Ribonucleoside triphosphate reductase  ATP | ATP + Reduced thioredoxin -> DATP + H2O + Oxidized thioredoxin | cytosol | 1.17.4.2 | NZ_CP019962_1_1522 or NZ_CP019962_1_1648 | -
DATPHs: DATP amine hydrolysis (spontaneous) | DATP + H+ + H2O -> DITP + Ammonium | cytosol | - | none (spontaneous) | -
NTPP10: Nucleoside triphosphate pyrophosphorylase (ditp) | DITP + H2O -> DIMP + H+ + Diphosphate | cytosol | 3.6.1.66 | NZ_CP019962_1_1495 or NZ_CP019962_1_2475 | -
NTD12: 5'-nucleotidase (dIMP) | DIMP + H2O -> Deoxyinosine + Phosphate | cytosol | - | - | -
NTPP5: Nucleoside triphosphate pyrophosphorylase (datp) | DATP + H2O -> DAMP + H+ + Diphosphate | cytosol | 3.6.1.19 | NZ_CP019962_1_1495 | -
NTD6: 5'-nucleotidase (dAMP) | DAMP + H2O -> Deoxyadenosine + Phosphate | cytosol | 3.1.3.89 | NZ_CP019962_1_1801 | -
RNTR1c: Ribonucleoside-triphosphate reductase (ATP) (flavodoxin) | ATP + Flavodoxin (reduced) - obsolete -> DATP + H2O + Flavodoxin (oxidized) - obsolete | cytosol | - | NZ_CP019962_1_1647 | -
RNTR1c2: Ribonucleoside-triphosphate reductase (ATP) (flavodoxin) | ATP + 2 Flavodoxin reduced + 2 H+ -> DATP + 2 Flavodoxin semi oxidized + H2O | cytosol | - | NZ_CP019962_1_1647 | -
RNTR2: Ribonucleoside triphosphate reductase  GTP | GTP + Reduced thioredoxin -> DGTP + H2O + Oxidized thioredoxin | cytosol | 1.17.4.2 | NZ_CP019962_1_1522 or NZ_CP019962_1_1648 | -
RNTR2c: Ribonucleoside-triphosphate reductase (GTP) (flavodoxin) | GTP + Flavodoxin (reduced) - obsolete -> DGTP + H2O + Flavodoxin (oxidized) - obsolete | cytosol | - | NZ_CP019962_1_1647 | -
RNTR2c2: Ribonucleoside-triphosphate reductase (GTP) (flavodoxin) | 2 Flavodoxin reduced + GTP + 2 H+ -> DGTP + 2 Flavodoxin semi oxidized + H2O | cytosol | - | NZ_CP019962_1_1647 | -
RNTR3: Ribonucleoside triphosphate reductase  CTP | CTP + Reduced thioredoxin -> DCTP + H2O + Oxidized thioredoxin | cytosol | 1.17.4.2 | NZ_CP019962_1_1522 or NZ_CP019962_1_1648 | -
DCTPD: DCTP deaminase | DCTP + H+ + H2O -> DUTP + Ammonium | cytosol | 3.5.4.13 | NZ_CP019962_1_3906 | -
NTPP3: Nucleoside triphosphate pyrophosphorylase (dctp) | DCTP + H2O -> DCMP + H+ + Diphosphate | cytosol | 3.6.1.65 | NZ_CP019962_1_1495 | -
NTD3: 5'-nucleotidase (dCMP) | DCMP + H2O -> Deoxycytidine + Phosphate | cytosol | 3.1.3.89 | NZ_CP019962_1_1801 | -
RNTR3c: Ribonucleoside-triphosphate reductase (CTP) (flavodoxin) | CTP + Flavodoxin (reduced) - obsolete -> DCTP + H2O + Flavodoxin (oxidized) - obsolete | cytosol | - | NZ_CP019962_1_1647 | -
RNTR3c2: Ribonucleoside-triphosphate reductase (CTP) (flavodoxin) | CTP + 2 Flavodoxin reduced + 2 H+ -> DCTP + 2 Flavodoxin semi oxidized + H2O | cytosol | - | NZ_CP019962_1_1647 | -

Genes: NZ_CP019962_1_1292, NZ_CP019962_1_3805, NZ_CP019962_1_866, NZ_CP019962_1_1501, NZ_CP019962_1_1754, NZ_CP019962_1_4002, NZ_CP019962_1_3795, NZ_CP019962_1_2388, NZ_CP019962_1_3906, NZ_CP019962_1_1989, NZ_CP019962_1_1001, NZ_CP019962_1_1343, NZ_CP019962_1_1348, NZ_CP019962_1_179, NZ_CP019962_1_180, NZ_CP019962_1_183, NZ_CP019962_1_2024, NZ_CP019962_1_2789, NZ_CP019962_1_3638, NZ_CP019962_1_3790, NZ_CP019962_1_807, NZ_CP019962_1_606, NZ_CP019962_1_3382, NZ_CP019962_1_3713, NZ_CP019962_1_3733, NZ_CP019962_1_3064, NZ_CP019962_1_1801, NZ_CP019962_1_3470, NZ_CP019962_1_1999, NZ_CP019962_1_1495, NZ_CP019962_1_3014, NZ_CP019962_1_2475, NZ_CP019962_1_776, NZ_CP019962_1_500, NZ_CP019962_1_810, NZ_CP019962_1_882, NZ_CP019962_1_1522, NZ_CP019962_1_3375, NZ_CP019962_1_583, NZ_CP019962_1_3970, NZ_CP019962_1_1648, NZ_CP019962_1_1647, NZ_CP019962_1_1940, NZ_CP019962_1_3771, NZ_CP019962_1_3971, NZ_CP019962_1_2351